A KEGG organism pathway
Organism: Pseudoalteromonas sp. SD03 (Prokaryotes > Bacteria > other Gammaproteobacteria > Pseudoalteromonas)
The steps and any description are KEGG's general ones. This genome's genes are matched to them by orthology.
Only part of this genome's gene assignments is listed here.

[Reaction sequence 1]
1) ADP => dADP. dADP + Thioredoxin disulfide + H2O <=> Thioredoxin + ADP (R02017, EC 1.17.4.1). Catalysed by ribonucleoside-diphosphate reductase alpha chain: nrdA (ABZP26_07890).
2) dADP <=> dATP. ATP + dADP <=> ADP + dATP (R01137, EC 2.7.4.6). Catalysed by nucleoside-diphosphate kinase: ndk (ABZP26_18540).
3) New starting compound: GDP => dGDP. dGDP + Thioredoxin disulfide + H2O <=> GDP + Thioredoxin (R02019, EC 1.17.4.1). Catalysed by ribonucleoside-diphosphate reductase alpha chain: nrdA.
4) dGDP <=> dGTP. ATP + dGDP <=> ADP + dGTP (R01857, EC 2.7.4.6). Catalysed by nucleoside-diphosphate kinase: ndk.
5) New starting compound: CDP => dCDP. dCDP + Thioredoxin disulfide + H2O <=> Thioredoxin + CDP (R02024, EC 1.17.4.1). Catalysed by ribonucleoside-diphosphate reductase alpha chain: nrdA.
6) dCDP => dCTP. ATP + dCDP <=> ADP + dCTP (R02326, EC 2.7.4.6). Catalysed by nucleoside-diphosphate kinase: ndk.
7) New starting compound: UDP => dUDP. dUDP + Thioredoxin disulfide + H2O <=> Thioredoxin + UDP (R02018, EC 1.17.4.1). Catalysed by ribonucleoside-diphosphate reductase alpha chain: nrdA.
8) dUDP => dUTP. ATP + dUDP <=> ADP + dUTP (R02331, EC 2.7.4.6). Catalysed by nucleoside-diphosphate kinase: ndk.

[Reaction sequence 2 (genes listed for only part of it)]
1) IMP => Xanthosine 5'-phosphate. Reaction R01130.
2) Xanthosine 5'-phosphate => GMP. ATP + Xanthosine 5'-phosphate + Ammonia <=> AMP + Diphosphate + GMP (R01230, EC 6.3.5.2). Catalysed by GMP synthase (glutamine-hydrolysing): guaA (ABZP26_12730). Alternatively: ATP + Xanthosine 5'-phosphate + L-Glutamine + H2O <=> AMP + Diphosphate + GMP + L-Glutamate (R01231, EC 6.3.5.2). Catalysed by GMP synthase (glutamine-hydrolysing): guaA.
3) GMP <=> GDP. Reaction R00332.
4) GDP <=> GTP. ATP + GDP <=> ADP + GTP (R00330, EC 2.7.4.6). Catalysed by nucleoside-diphosphate kinase: ndk.

[Further reactions]
* 5'-Phosphoribosyl-N-formylglycinamide => 2-(Formamido)-N1-(5'-phosphoribosyl)acetamidine. ATP + 5'-Phosphoribosyl-N-formylglycinamide + L-Glutamine + H2O <=> ADP + Orthophosphate + 2-(Formamido)-N1-(5'-phosphoribosyl)acetamidine + L-Glutamate (R04463, EC 6.3.5.3). Catalysed by phosphoribosylformylglycinamidine synthase: purL (ABZP26_04055).
* 2-(Formamido)-N1-(5'-phosphoribosyl)acetamidine => Aminoimidazole ribotide. ATP + 2-(Formamido)-N1-(5'-phosphoribosyl)acetamidine <=> ADP + Orthophosphate + Aminoimidazole ribotide (R04208, EC 6.3.3.1). Catalysed by phosphoribosylformylglycinamidine cyclo-ligase: purM (ABZP26_05995).
* ADP <=> ATP. ATP + NDP <=> ADP + Nucleoside triphosphate (R00331, EC 2.7.4.6). Catalysed by nucleoside-diphosphate kinase: ndk.
* ATP => AMP. ATP + H2O <=> AMP + Diphosphate (R00087, EC 3.6.1.9). Catalysed by nucleoside triphosphate diphosphatase: mazG (ABZP26_12330).
* dZDP => dZTP. dZDP + ATP <=> dZTP + ADP (R12853, EC 2.7.4.6). Catalysed by nucleoside-diphosphate kinase: ndk.
* GTP => GMP. GTP + H2O <=> GMP + Diphosphate (R00426, EC 3.6.1.9). Catalysed by nucleoside triphosphate diphosphatase: mazG.
* IDP <=> ITP. ATP + IDP <=> ADP + ITP (R00722, EC 2.7.4.6). Catalysed by nucleoside-diphosphate kinase: ndk.
* ITP => IMP. ITP + H2O <=> IMP + Diphosphate (R00720, EC 3.6.1.66, 3.6.1.8). Catalysed by nucleoside triphosphate diphosphatase: mazG.
* alpha-D-Ribose 1-phosphate <=> D-Ribose 5-phosphate (R01057, EC 5.4.2.2). Catalysed by phosphoglucomutase: pgm (ABZP26_08805).
* dIDP <=> dITP. ATP + dIDP <=> ADP + dITP (R03530, EC 2.7.4.6). Catalysed by nucleoside-diphosphate kinase: ndk.
* Sulfate => Adenylyl sulfate. ATP + Sulfate <=> Diphosphate + Adenylyl sulfate (R00529, EC 2.7.7.4). Catalysed by sulfate adenylyltransferase subunit 2: cysD (ABZP26_01120).

The pathway described above: Purine metabolism - Pseudoalteromonas sp. SD03
KEGG pathway pssd00230
Class: Metabolism > Nucleotide metabolism

[Modules complete in this genome]
* De novo purine biosynthesis, PRPP + glutamine => IMP (M00048)
* Adenine ribonucleotide biosynthesis, IMP => ADP,ATP (M00049)
